Cardiolipin Biosynthesis CL(13:0/i-15:0/i-15:0/a-17:0) (SMP0197904)

Organism: Homo sapiens
Category: Metabolic

Summary
Cardiolipin (CL) is an important component of the inner mitochondrial membrane where it constitutes about 20% of the total lipid composition. It is essential for the optimal function of numerous enzymes that are involved in mitochondrial energy metabolism (Wikipedia). Cardiolipin biosynthesis occurs mainly in the mitochondria, but there also exists an alternative synthesis route for CDP-diacylglycerol that takes place in the endoplasmic reticulum. This second route may supplement this pathway. All membrane-localized enzymes are coloured dark green in the image. First, dihydroxyacetone phosphate (or glycerone phosphate) from glycolysis is used by the cytosolic enzyme glycerol-3-phosphate dehydrogenase [NAD(+)] to synthesize sn-glycerol 3-phosphate. Second, the mitochondrial outer membrane enzyme glycerol-3-phosphate acyltransferase esterifies an acyl-group to the sn-1 position of sn-glycerol 3-phosphate to form 1-acyl-sn-glycerol 3-phosphate (lysophosphatidic acid or LPA). Third, the enzyme 1-acyl-sn-glycerol-3-phosphate acyltransferase converts LPA into phosphatidic acid (PA or 1,2-diacyl-sn-glycerol 3-phosphate) by esterifying an acyl-group to the sn-2 position of the glycerol backbone. PA is then transferred to the inner mitochondrial membrane to continue cardiolipin synthesis. Fourth, magnesium-dependent phosphatidate cytidylyltransferase catalyzes the conversion of PA into CDP-diacylglycerol. Fifth, CDP-diacylglycerol--glycerol-3-phosphate 3-phosphatidyltransferase synthesizes phosphatidylglycerophosphate (PGP). Sixth, phosphatidylglycerophosphatase and protein-tyrosine phosphatase dephosphorylates PGP to form phosphatidylglycerol (PG). Last, cardiolipin synthase catalyzes the synthesis of cardiolipin by transferring a phosphatidyl group from a second CDP-diacylglycerol to PG. It requires a divalent metal cation cofactor.

Reactions among these elements
1. Dihydroxyacetone phosphate + NADH => Glycerol 3-phosphate + NAD; catalyst: Glycerol-3-phosphate dehydrogenase [NAD(+)], cytoplasmic (GPD1)

Proteins
Glycerol-3-phosphate dehydrogenase [NAD(+)], cytoplasmic (GPD1, P21695); 1-Acyl-sn-glycerol-3-phosphate acyltransferase epsilon (AGPAT5, Q9NUQ2); Phosphatidate cytidylyltransferase 2 (CDS2, O95674); CDP-diacylglycerol--glycerol-3-phosphate 3-phosphatidyltransferase, mitochondrial (PGS1, Q32NB8); Phosphatidylglycerophosphatase and protein-tyrosine phosphatase 1 (PTPMT1, Q8WUK0); Cardiolipin synthase (CRLS1, Q9UJA2); Glycerol-3-phosphate acyltransferase

Genes in the diagram
GPAM

Metabolites
CDP-DG(i-15:0/a-17:0); Coenzyme A; Cytidine monophosphate; Cytidine triphosphate; Dihydroxyacetone phosphate; Glycerol 3-phosphate; Hydrogen Ion; Isopentadecanoyl-CoA; NAD; NADH; PG(16:0/16:0); Phosphate; Pyrophosphate; Tridecanoyl-CoA; Water

References
PMID 16678169, PMID 21173190, PMID 22409430, PMID 16460752, PMID 24549054, PMID 7772607, PMID 14702039, PMID 17974005